AGORA2 Salmonella enterica subsp enterica serovar Agona str 68 U 05: Alanine and aspartate metabolism
Organism: Salmonella enterica subsp enterica serovar Agona str 68 U 05
12 reactions and 18 genes.

1. Alanine Racemase (ALAR), EC 5.1.1.1
   L-alanine <-> D-alanine  (cytosol)
   Genes: 1265620.3.2189.peg or 1265620.3.2327.peg

2. D-alanine--D-alanine ligase (EC 6.3.2.4) (ALAALA)
   2 D-alanine + ATP -> ADP + D-Alanyl-D-alanine + proton + hydrogenphosphate  (cytosol)

3. D-Amino acid dehydrogenase (DAAD), EC 1.4.99.1
   D-alanine + Flavin adenine dinucleotide oxidized + Water -> Flavin adenine dinucleotide reduced + Ammonium + Pyruvate  (cytosol)
   Genes: WP_001266935.1 or SA68_RS16820

4. N-Acetyl-L-Aspartate Amidohydrolase (NACASPAH), EC 3.5.1.15
   N-acetyl-L-aspartate(2-) + Water -> Acetate + L-aspartate  (cytosol)
   Genes: SA68_RS20405

5. Argininosuccinate Synthase (ARGSS), EC 6.3.4.5
   L-aspartate + ATP + L-citrulline -> AMP + N(omega)-(L-Arginino)succinate + proton + Diphosphate  (cytosol)
   Genes: 1265620.3.1604_23.peg

6. Argininosuccinate Lyase (ARGSL), EC 4.3.2.1
   N(omega)-(L-Arginino)succinate <-> L-arginine + Fumarate  (cytosol)
   Genes: 1265620.3.3058_25.peg or 1265620.3.3565_26.peg

7. Asparagine Synthase (Glutamine-Hydrolysing) (ASNS1), EC 6.3.5.4
   L-aspartate + ATP + L-glutamine + Water -> AMP + L-asparagine + L-glutamate + proton + Diphosphate  (cytosol)
   Genes: 1265620.3.2457_11.peg

8. L Aspartate ammonia ligase ADP forming (ASPNH4L)
   L-aspartate + ATP + Ammonium <-> ADP + L-asparagine + proton + hydrogenphosphate  (cytosol)
   Genes: SA68_RS08500 or WP_000442833.1

9. L-Asparagine Amidohydrolase / Cyanoamino Acid Metabolism / Nitrogen Metabolism Ec:3.5.1.1 Ec:3.5.1.38 (r0127)
   L-asparagine + Water -> L-aspartate + Ammonium  (cytosol)
   Genes: 1265620.3.1380_15.peg or 1265620.3.2989_16.peg or 1265620.3.314_15.peg

10. asparagine synthetase (ASNS2), EC 6.3.1.1
   L-aspartate + ATP + Ammonium -> AMP + L-asparagine + proton + Diphosphate  (cytosol)
   Genes: 1265620.3.4172.peg

11. L-aspartase (ASPT), EC 4.3.1.1
   L-aspartate -> Fumarate + Ammonium  (cytosol)
   Genes: WP_000069440.1 or SA68_RS11635

12. Aspartate Transaminase (ASPTA), EC 2.6.1.1
   2-Oxoglutarate + L-aspartate <-> L-glutamate + Oxaloacetate  (cytosol)
   Genes: 1265620.3.2864.peg

Genes: 1265620.3.2189.peg, 1265620.3.2327.peg, 1265620.3.3058_25.peg, 1265620.3.3565_26.peg, 1265620.3.1604_23.peg, 1265620.3.2457_11.peg, 1265620.3.4172.peg, SA68_RS08500, WP_000442833.1, WP_000069440.1, SA68_RS11635, 1265620.3.2864.peg, WP_001266935.1, SA68_RS16820, SA68_RS20405, 1265620.3.1380_15.peg, 1265620.3.2989_16.peg, 1265620.3.314_15.peg